Cardiolipin Biosynthesis CL(i-15:0/a-17:0/19:0/20:0) (SMP0422285)

Organism: Mus musculus
Category: Metabolite Pathway / Metabolic

Summary:
Cardiolipin (CL) is an important component of the inner mitochondrial membrane where it constitutes about 20% of the total lipid composition. It is essential for the optimal function of numerous enzymes that are involved in mitochondrial energy metabolism (Wikipedia). Cardiolipin biosynthesis occurs mainly in the mitochondria, but there also exists an alternative synthesis route for CDP-diacylglycerol that takes place in the endoplasmic reticulum. This second route may supplement this pathway. All membrane-localized enzymes are coloured dark green in the image. First, dihydroxyacetone phosphate (or glycerone phosphate) from glycolysis is used by the cytosolic enzyme glycerol-3-phosphate dehydrogenase [NAD(+)] to synthesize sn-glycerol 3-phosphate. Second, the mitochondrial outer membrane enzyme glycerol-3-phosphate acyltransferase esterifies an acyl-group to the sn-1 position of sn-glycerol 3-phosphate to form 1-acyl-sn-glycerol 3-phosphate (lysophosphatidic acid or LPA). Third, the enzyme 1-acyl-sn-glycerol-3-phosphate acyltransferase converts LPA into phosphatidic acid (PA or 1,2-diacyl-sn-glycerol 3-phosphate) by esterifying an acyl-group to the sn-2 position of the glycerol backbone. PA is then transferred to the inner mitochondrial membrane to continue cardiolipin synthesis. Fourth, magnesium-dependent phosphatidate cytidylyltransferase catalyzes the conversion of PA into CDP-diacylglycerol. Fifth, CDP-diacylglycerol--glycerol-3-phosphate 3-phosphatidyltransferase synthesizes phosphatidylglycerophosphate (PGP). Sixth, phosphatidylglycerophosphatase and protein-tyrosine phosphatase dephosphorylates PGP to form phosphatidylglycerol (PG). Last, cardiolipin synthase catalyzes the synthesis of cardiolipin by transferring a phosphatidyl group from a second CDP-diacylglycerol to PG. It requires a divalent metal cation cofactor.

Proteins:
Glycerol-3-phosphate dehydrogenase [NAD(+)], cytoplasmic (Gpd1, P13707); Glycerol-3-phosphate dehydrogenase [NAD(+)], cytoplasmic (Gpd1, Q5DTS5); 1-Acyl-sn-glycerol-3-phosphate acyltransferase epsilon (Agpat5, Q9D1E8); 1-acyl-sn-glycerol-3-phosphate acyltransferase epsilon (Agpat5, Q8CGN6); Phosphatidate cytidylyltransferase 2 (Cds2, Q99L43); Phosphatidate cytidylyltransferase 2 (Cds2, Q6NSU1); CDP-diacylglycerol--glycerol-3-phosphate 3-phosphatidyltransferase, mitochondrial (Pgs1, Q8BHF7); CDP-diacylglycerol--glycerol-3-phosphate 3-phosphatidyltransferase, mitochondrial (Pgs1, Q8R4R7); Phosphatidylglycerophosphatase and protein-tyrosine phosphatase 1 (Ptpmt1, Q66GT5); Phosphatidylglycerophosphatase and protein-tyrosine phosphatase 1 (Ptpmt1, Q9D622); Glycerol-3-phosphate acyltransferase; Cardiolipin synthase

Genes in the diagram:
Gpam, Crls1

Metabolites:
Anteisoheptadecanoyl-CoA; CDP-DG(i-15:0/a-17:0); Coenzyme A; Cytidine monophosphate; Cytidine triphosphate; Dihydroxyacetone phosphate; Glycerol 3-phosphate; Hydrogen Ion; Isopentadecanoyl-CoA; LysoPA(i-15:0/0:0); NAD; NADH; PG(16:0/16:0); Phosphate; Pyrophosphate; Water

Reactions among these elements:
1. Dihydroxyacetone phosphate + NADH => Glycerol 3-phosphate + NAD; catalyst: Glycerol-3-phosphate dehydrogenase [NAD(+)], cytoplasmic (Gpd1)
2. Isopentadecanoyl-CoA + Glycerol 3-phosphate => Coenzyme A + LysoPA(i-15:0/0:0); catalyst: Glycerol-3-phosphate acyltransferase

References:
PMID 3027100, PMID 3755721, PMID 3015943, PMID 1721057, PMID 16682971, PMID 16141072